A KEGG organism pathway
Organism: Caulobacter vibrioides CB15 (Prokaryotes > Bacteria > Alphaproteobacteria > Caulobacter)
Derived from the reference map by orthology, which does not show that the pathway is active here.

Reactions
* L-Aspartate => 4-Phospho-L-aspartate. ATP + L-Aspartate <=> ADP + 4-Phospho-L-aspartate (R00480, EC 2.7.2.4). Catalysed by aspartate kinase: CC_0843.
* Sulfate => Adenylyl sulfate. ATP + Sulfate <=> Diphosphate + Adenylyl sulfate (R00529, EC 2.7.7.4). Catalysed by bifunctional enzyme CysN/CysC: CC_1482; sulfate adenylyltransferase subunit 2: CC_1483.
* Pyruvate + L-Aspartate 4-semialdehyde => (2S,4S)-4-Hydroxy-2,3,4,5-tetrahydrodipicolinate. L-Aspartate 4-semialdehyde + Pyruvate <=> (2S,4S)-4-Hydroxy-2,3,4,5-tetrahydrodipicolinate + H2O (R10147, EC 4.3.3.7). Catalysed by 4-hydroxy-tetrahydrodipicolinate synthase: CC_1195.
* (2S,4S)-4-Hydroxy-2,3,4,5-tetrahydrodipicolinate => 2,3,4,5-Tetrahydrodipicolinate. 2,3,4,5-Tetrahydrodipicolinate + NAD+ + H2O <=> (2S,4S)-4-Hydroxy-2,3,4,5-tetrahydrodipicolinate + NADH + H+ (R04198, EC 1.17.1.8). Catalysed by 4-hydroxy-tetrahydrodipicolinate reductase: CC_3550.
* (2S,4S)-4-Hydroxy-2,3,4,5-tetrahydrodipicolinate => 2,3,4,5-Tetrahydrodipicolinate. 2,3,4,5-Tetrahydrodipicolinate + NADP+ + H2O <=> (2S,4S)-4-Hydroxy-2,3,4,5-tetrahydrodipicolinate + NADPH + H+ (R04199, EC 1.17.1.8). Catalysed by 4-hydroxy-tetrahydrodipicolinate reductase: CC_3550.

Other genes on the map
* CC_3485: aspartate-semialdehyde dehydrogenase [K00133; EC 1.2.1.11]
* CC_0253: aspartate-semialdehyde dehydrogenase [K00133; EC 1.2.1.11]

The pathway described above: Monobactam biosynthesis - Caulobacter vibrioides CB15
KEGG pathway ccr00261
Class: Metabolism > Biosynthesis of other secondary metabolites
